Arginine and proline metabolism in Limosilactobacillus fermentum IFO 3956
Subsystem of Lactobacillus fermentum IFO 3956 (Tjmoutinho/Lactobacillus), a genome-scale metabolic model of Limosilactobacillus fermentum IFO 3956. It holds 26 reactions and 22 genes.
The model file names no subsystems; reactions are grouped by the subsystem or pathway that their identifiers have in BiGG, VMH, KEGG or MetaCyc, so a group may be only a fragment of its pathway.

- H2O + H+ + Creatinine ⇌ NH3 + N-Methylhydantoin in the cytosol. Creatinine iminohydrolase (EC 3.5.4.1, 3.5.4.21), encoded by 334390_._5_._peg_._848.
- NH3 + 2,5-Dioxopentanoate → H2O + H+ + 1-Pyrroline-4-hydroxy-2-carboxylate in the cytosol. 1-Pyrroline-4-hydroxy-2-carboxylate aminohydrolase (decyclizing) (EC 3.5.4.22), encoded by 334390_._5_._peg_._850.
- H2O + NADP + gamma-glutamyl-gamma-butyraldehyde → NADPH + 2 H+ + gamma-Glutamyl-GABA in the cytosol. gamma-glutamyl-gamma aminobutyric acid dehydrogenase (EC 1.2.1.-), encoded by 334390_._5_._peg_._946.
- H2O + L-Arginine → NH3 + Citrulline in the cytosol. L-Arginine iminohydrolase (EC 3.5.3.6), encoded by 334390_._5_._peg_._331 or 334390_._5_._peg_._331.
- 2-Oxoglutarate + N-Acetylornithine ⇌ L-Glutamate + 2-Acetamido-5-oxopentanoate in the cytosol. N2-Acetyl-L-ornithine:2-oxoglutarate aminotransferase (EC 2.6.1.11), encoded by 334390_._5_._peg_._785.
- ATP + L-Glutamate ⇌ ADP + L-Glutamyl 5-phosphate in the cytosol. ATP:L-glutamate 5-phosphotransferase (EC 2.7.2.11), encoded by 334390_._5_._peg_._1482.
- NADPH + H+ + L-Glutamyl 5-phosphate → NADP + Phosphate + L-Glutamate5-semialdehyde in the cytosol. L-glutamate-5-semialdehyde:NADP+ 5-oxidoreductase (phosphorylating) (EC 1.2.1.41), encoded by 334390_._5_._peg_._1481.
- L-Glutamate5-semialdehyde → H2O + H+ + 1-Pyrroline-5-carboxylate in the cytosol. L-glutamate 5-semialdehyde dehydratase (spontaneous), no gene assigned.
- NADP + L-Proline ⇌ NADPH + 2 H+ + 1-Pyrroline-5-carboxylate in the cytosol. L-Proline:NADP+ 5-oxidoreductase (EC 1.5.1.2), encoded by 334390_._5_._peg_._1520.
- NAD + L-Proline ⇌ NADH + 2 H+ + 1-Pyrroline-5-carboxylate in the cytosol. L-Proline:NAD+ 5-oxidoreductase (EC 1.5.1.2), encoded by 334390_._5_._peg_._1520.
- Acetyl-CoA + L-Glutamate → CoA + H+ + N-Acetyl-L-glutamate in the cytosol. Acetyl-CoA:L-glutamate N-acetyltransferase (EC 2.3.1.1), encoded by 334390_._5_._peg_._787.
- L-Glutamate + N-Acetylornithine ⇌ Ornithine + N-Acetyl-L-glutamate in the cytosol. N2-Acetyl-L-ornithine:L-glutamate N-acetyltransferase (EC 2.3.1.35), encoded by 334390_._5_._peg_._787.
- Ornithine + H+ → CO2 + Putrescine in the cytosol. L-ornithine carboxy-lyase (putrescine-forming) (EC 4.1.1.17), encoded by 334390_._5_._peg_._940.
- Ornithine → NH3 + L-Proline in the cytosol. L-ornithine ammonia-lyase (cyclizing; L-proline-forming) (EC 4.3.1.12), encoded by 334390_._5_._peg_._1019.
- L-Arginine + GABA ⇌ Ornithine + 4-Guanidinobutanoate in the cytosol. L-Arginine:4-aminobutanoate amidinotransferase (EC 2.1.4.1), encoded by 334390_._5_._peg_._1898.
- Ornithine + Carbamoylphosphate → Phosphate + H+ + Citrulline in the cytosol. Carbamoyl-phosphate:L-ornithine carbamoyltransferase (EC 2.1.3.3), encoded by 334390_._5_._peg_._329.
- H2O + 4-Guanidinobutanoate ⇌ Urea + GABA in the cytosol. 4-Guanidinobutanoate amidinohydrolase (EC 3.5.3.7), encoded by 334390_._5_._peg_._998.
- ATP + N-Acetyl-L-glutamate ⇌ ADP + n-acetylglutamyl-phosphate in the cytosol. ATP:N-acetyl-L-glutamate 5-phosphotransferase (EC 2.7.2.8), encoded by 334390_._5_._peg_._786 or 334390_._5_._peg_._786.
- NADPH + H+ + n-acetylglutamyl-phosphate → NADP + Phosphate + 2-Acetamido-5-oxopentanoate in the cytosol. N-acetyl-L-glutamate-5-semialdehyde:NADP+ 5-oxidoreductase (phosphrylating) (EC 1.2.1.38), encoded by 334390_._5_._peg_._788.
- H2O + 4-Guanidinobutanamide → NH3 + 4-Guanidinobutanoate in the cytosol. 4-Guanidinobutanamide amidohydrolase (EC 3.5.1.4), encoded by 334390_._5_._peg_._372.
- H2O + L-Arginine → Ornithine + Urea in the cytosol. L-Arginine amidinohydrolase (EC 3.5.3.1), encoded by 334390_._5_._peg_._1799.
- Carbamoylphosphate + N-Acetylornithine → Phosphate + H+ + N-Acetyl-L-citrulline in the cytosol. carbamoyl-phosphate:N2-acetyl-L-ornithine carbamoyltransferase (EC 2.1.3.9), encoded by 334390_._5_._peg_._1897 or 334390_._5_._peg_._1902.
- H2O + NAD + 4-Aminobutanal → NADH + 2 H+ + GABA in the cytosol. 4-aminobutanal:NAD+ 1-oxidoreductase (EC 1.2.1.-, 1.2.1.19, 1.2.1.3), encoded by 334390_._5_._peg_._946.
- H2O + NAD + gamma-glutamyl-gamma-butyraldehyde → NADH + 2 H+ + gamma-Glutamyl-GABA in the cytosol. rxn05126 (EC 1.2.1.-), encoded by 334390_._5_._peg_._946.
- 2 H2O + 2 H+ + N2-Succinyl-L-arginine → CO2 + 2 NH3 + N2-Succinyl-L-ornithine in the cytosol. N2-succinyl-L-arginine iminohydrolase (decarboxylating) (EC 2.6.1.69, 3.5.3.23), encoded by 334390_._5_._peg_._331.
- H2O + 3 H+ + Allophanate → 2 CO2 + 2 NH3 in the cytosol. Urea-1-carboxylate amidohydrolase (EC 3.5.1.54), encoded by 334390_._5_._peg_._1769 and 334390_._5_._peg_._1770.